A KEGG organism pathway
Organism: Paenibacillus sp. M2 (Prokaryotes > Bacteria > Bacilli > Paenibacillus)
Projected from a reference pathway through KEGG orthologs, so not all of it need apply to this organism.
Only part of this genome's gene assignments is listed here.

Reactions
Acetyl-[acyl-carrier protein] + Malonyl-[acyl-carrier protein] => Acetoacetyl-[acp]. Acetyl-[acyl-carrier protein] + Malonyl-[acyl-carrier protein] <=> Acetoacetyl-[acp] + CO2 + Acyl-carrier protein (R04355, EC 2.3.1.179). Catalysed by 3-oxoacyl-[acyl-carrier-protein] synthase II: fabF (ACETMN_11490).
Butyryl-[acp] + Malonyl-[acyl-carrier protein] => 3-Oxohexanoyl-[acp]. Butyryl-[acp] + Malonyl-[acyl-carrier protein] <=> 3-Oxohexanoyl-[acp] + CO2 + Acyl-carrier protein (R04952, EC 2.3.1.179). Catalysed by 3-oxoacyl-[acyl-carrier-protein] synthase II: fabF.
Hexanoyl-[acp] + Malonyl-[acyl-carrier protein] => 3-Oxooctanoyl-[acp]. Hexanoyl-[acp] + Malonyl-[acyl-carrier protein] <=> 3-Oxooctanoyl-[acp] + CO2 + Acyl-carrier protein (R04957, EC 2.3.1.179). Catalysed by 3-oxoacyl-[acyl-carrier-protein] synthase II: fabF.
Octanoyl-[acp] + Malonyl-[acyl-carrier protein] => 3-Oxodecanoyl-[acp]. Octanoyl-[acp] + Malonyl-[acyl-carrier protein] <=> 3-Oxodecanoyl-[acp] + CO2 + Acyl-carrier protein (R04960, EC 2.3.1.179). Catalysed by 3-oxoacyl-[acyl-carrier-protein] synthase II: fabF.
Decanoyl-[acp] + Malonyl-[acyl-carrier protein] => 3-Oxododecanoyl-[acp]. Decanoyl-[acp] + Malonyl-[acyl-carrier protein] <=> 3-Oxododecanoyl-[acp] + CO2 + Acyl-carrier protein (R04963, EC 2.3.1.179). Catalysed by 3-oxoacyl-[acyl-carrier-protein] synthase II: fabF.
Dodecanoyl-[acyl-carrier protein] + Malonyl-[acyl-carrier protein] => 3-Oxotetradecanoyl-[acp]. Dodecanoyl-[acyl-carrier protein] + Malonyl-[acyl-carrier protein] <=> 3-Oxotetradecanoyl-[acp] + CO2 + Acyl-carrier protein (R04726, EC 2.3.1.179). Catalysed by 3-oxoacyl-[acyl-carrier-protein] synthase II: fabF.
Tetradecanoyl-[acp] + Malonyl-[acyl-carrier protein] => 3-Oxohexadecanoyl-[acp]. Tetradecanoyl-[acp] + Malonyl-[acyl-carrier protein] <=> 3-Oxohexadecanoyl-[acp] + CO2 + Acyl-carrier protein (R04968, EC 2.3.1.179). Catalysed by 3-oxoacyl-[acyl-carrier-protein] synthase II: fabF.
Acetyl-CoA <=> Malonyl-CoA. ATP + Acetyl-CoA + HCO3- <=> ADP + Orthophosphate + Malonyl-CoA (R00742, EC 6.4.1.2). Catalysed by acetyl-CoA carboxylase, biotin carboxylase subunit: accC (ACETMN_22360).
Acyl-[acyl-carrier protein] + Malonyl-[acyl-carrier protein] => 3-Oxoacyl-[acyl-carrier protein]. Acyl-[acyl-carrier protein] + Malonyl-[acyl-carrier protein] <=> 3-Oxoacyl-[acyl-carrier protein] + CO2 + Acyl-carrier protein (R02768, EC 2.3.1.179). Catalysed by 3-oxoacyl-[acyl-carrier-protein] synthase II: fabF.
Hexadecanoyl-[acp] + Malonyl-[acyl-carrier protein] => 3-Oxostearoyl-[acp]. Hexadecanoyl-[acp] + Malonyl-[acyl-carrier protein] <=> 3-Oxostearoyl-[acp] + Acyl-carrier protein + CO2 (R07762, EC 2.3.1.179). Catalysed by 3-oxoacyl-[acyl-carrier-protein] synthase II: fabF.

Name of this pathway: Fatty acid biosynthesis - Paenibacillus sp. M2
KEGG pathway pamz00061
Class: Metabolism > Lipid metabolism
